A KEGG organism pathway
Organism: Bacillus amyloliquefaciens LL3 (Prokaryotes > Bacteria > Bacilli > Bacillus)
Derived from the reference map by orthology, which does not show that the pathway is active here.

Reaction sequence 1:
(1) Chorismate <=> Isochorismate (R01717, EC 5.4.4.2). Catalysed by isochorismate synthase: dhbC (LL3_03268); menaquinone-specific isochorismate synthase: menF (LL3_03159).
(2) Isochorismate => 2-Succinyl-5-enolpyruvyl-6-hydroxy-3-cyclohexene-1-carboxylate. Isochorismate + 2-Oxoglutarate <=> 2-Succinyl-5-enolpyruvyl-6-hydroxy-3-cyclohexene-1-carboxylate + CO2 (R08165, EC 2.2.1.9). Catalysed by 2-succinyl-5-enolpyruvyl-6-hydroxy-3-cyclohexene-1-carboxylate synthase: menD (LL3_03158).
(3) 2-Succinyl-5-enolpyruvyl-6-hydroxy-3-cyclohexene-1-carboxylate => (1R,6R)-6-Hydroxy-2-succinylcyclohexa-2,4-diene-1-carboxylate. 2-Succinyl-5-enolpyruvyl-6-hydroxy-3-cyclohexene-1-carboxylate <=> (1R,6R)-6-Hydroxy-2-succinylcyclohexa-2,4-diene-1-carboxylate + Pyruvate (R08166, EC 4.2.99.20). Catalysed by 2-succinyl-6-hydroxy-2,4-cyclohexadiene-1-carboxylate synthase: ytxM (LL3_03157).
(4) (1R,6R)-6-Hydroxy-2-succinylcyclohexa-2,4-diene-1-carboxylate => 2-Succinylbenzoate. 2-Succinylbenzoate + H2O <=> (1R,6R)-6-Hydroxy-2-succinylcyclohexa-2,4-diene-1-carboxylate (R04031, EC 4.2.1.113). Catalysed by o-succinylbenzoate synthase: menC (LL3_03154).
(5) 2-Succinylbenzoate => 2-Succinylbenzoyl-CoA. ATP + 2-Succinylbenzoate + CoA <=> AMP + Diphosphate + 2-Succinylbenzoyl-CoA (R04030, EC 6.2.1.26). Catalysed by o-succinylbenzoate---CoA ligase: menE (LL3_03155).
(6) 2-Succinylbenzoyl-CoA <=> 1,4-Dihydroxy-2-naphthoyl-CoA. 2-Succinylbenzoyl-CoA <=> 1,4-Dihydroxy-2-naphthoyl-CoA + H2O (R07263, EC 4.1.3.36). Catalysed by naphthoate synthase: menB (LL3_03156).
(7) 1,4-Dihydroxy-2-naphthoyl-CoA => 1,4-Dihydroxy-2-naphthoate. 1,4-Dihydroxy-2-naphthoyl-CoA + H2O <=> 1,4-Dihydroxy-2-naphthoate + CoA (R07262, EC 3.1.2.28). Catalysed by 1,4-dihydroxy-2-naphthoyl-CoA hydrolase: yuxO (LL3_03236).
(8) 1,4-Dihydroxy-2-naphthoate + all-trans-Polyprenyl diphosphate => Demethylmenaquinol. all-trans-Polyprenyl diphosphate + 1,4-Dihydroxy-2-naphthoate <=> Demethylmenaquinol + Diphosphate + CO2 (R10757, EC 2.5.1.74). Catalysed by 1,4-dihydroxy-2-naphthoate polyprenyltransferase: menA (LL3_03996).
(9) Demethylmenaquinol => Menaquinol. Demethylmenaquinol + S-Adenosyl-L-methionine <=> Menaquinol + S-Adenosyl-L-homocysteine (R09736, EC 2.1.1.163). Catalysed by demethylmenaquinone methyltransferase / 2-methoxy-6-polyprenyl-1,4-benzoquinol methylase: menH (LL3_02460).

Further reactions:
- 2-Methoxy-6-all-trans-polyprenyl-1,4-benzoquinol => 5-Methoxy-2-methyl-3-(all-trans-polyprenyl)benzene-1,4-diol. S-Adenosyl-L-methionine + 2-Methoxy-6-all-trans-polyprenyl-1,4-benzoquinol <=> S-Adenosyl-L-homocysteine + 5-Methoxy-2-methyl-3-(all-trans-polyprenyl)benzene-1,4-diol (R09737, EC 2.1.1.201). Catalysed by demethylmenaquinone methyltransferase / 2-methoxy-6-polyprenyl-1,4-benzoquinol methylase: menH.
- 4-Hydroxy-3-polyprenylbenzoate => 2-Polyprenylphenol. 2-Polyprenylphenol + CO2 <=> 4-Hydroxy-3-polyprenylbenzoate (R04985, EC 4.1.1.98). Catalysed by flavin prenyltransferase: bsdB (LL3_00333).
- Phylloquinone => Phylloquinol. Phylloquinone + NADH + H+ <=> Phylloquinol + NAD+ (R03816, EC 1.6.5.2). Catalysed by NAD(P)H dehydrogenase (quinone): LL3_00855; NAD(P)H dehydrogenase (quinone): yhcB (LL3_00984).
- Menaquinone => Menaquinol. Menaquinone + H+ + NADH <=> Menaquinol + NAD+ (R02964, EC 1.6.5.2). Catalysed by NAD(P)H dehydrogenase (quinone): LL3_00855; NAD(P)H dehydrogenase (quinone): yhcB.
- 2-Polyprenyl-6-methoxy-1,4-benzoquinone + S-Adenosyl-L-methionine <=> 2-Polyprenyl-3-methyl-6-methoxy-1,4-benzoquinone + S-Adenosyl-L-homocysteine (R08774). Catalysed by demethylmenaquinone methyltransferase / 2-methoxy-6-polyprenyl-1,4-benzoquinol methylase: menH.

Compounds on the reference map, across all species:
L-Tyrosine; 4-Hydroxybenzoate; p-Coumaroyl-CoA; Chorismate; Geranyl diphosphate; Geranylgeranyl diphosphate; Ubiquinol; trans-Cinnamate; Homogentisate; 4-Coumarate; Menaquinone; Isochorismate; 3-(4-Hydroxyphenyl)pyruvate; Phylloquinone; alpha-Tocopherol; gamma-Tocopherol; 2-Succinylbenzoate; 4-Hydroxybenzoyl-CoA; 2-Succinylbenzoyl-CoA; Phylloquinol; 1,4-Dihydroxy-2-naphthoate; (R)-3-(4-Hydroxyphenyl)lactate; 4-(beta-D-Glucosyloxy)benzoate; all-trans-Nonaprenyl diphosphate; Phytyl diphosphate; 2-Polyprenylphenol; (1R,6R)-6-Hydroxy-2-succinylcyclohexa-2,4-diene-1-carboxylate; Menaquinol; all-trans-Polyprenyl diphosphate; 4-Hydroxy-3-polyprenylbenzoate; Vitamin K1 epoxide; Spirodilactone; Geranylhydroquinone; 2-Phytyl-1,4-naphthoquinone; delta-Tocopherol; beta-Tocopherol; alpha-Tocotrienol; beta-Tocotrienol; gamma-Tocotrienol; delta-Tocotrienol; 1,4-Dihydroxy-2-naphthoyl-CoA; 2-Methyl-6-phytylquinol; 2,3-Dimethyl-5-phytylquinol; 2-Succinyl-5-enolpyruvyl-6-hydroxy-3-cyclohexene-1-carboxylate; Plastoquinol-9; Futalosine; Dehypoxanthine futalosine; Cyclic dehypoxanthine futalosine; 1,4-Dihydroxy-6-naphthoate; Shikonin; 2-Polyprenyl-6-hydroxyphenol; 2-Polyprenyl-6-methoxyphenol; 3,4-Dihydroxy-5-polyprenylbenzoate; 3-Methoxy-4-hydroxy-5-polyprenylbenzoate; 2-Methyl-6-solanyl-1,4-benzoquinol; Geranyl-hydroxybenzoate; 3''-Hydroxy-geranylhydroquinone; Deoxyshikonin; Dihydroechinofuran; Dihydroshikonofuran; Demethylmenaquinol; 2-Methoxy-6-all-trans-polyprenyl-1,4-benzoquinol; 5-Methoxy-2-methyl-3-(all-trans-polyprenyl)benzene-1,4-diol; 2,3-Epoxymenaquinone; 6-Geranylgeranyl-2-methylbenzene-1,4-diol; 6-Geranylgeranyl-2,3-dimethylbenzene-1,4-diol; 3-[(1-Carboxyvinyl)oxy]benzoate; 6-Amino-6-deoxyfutalosine; Demethylphylloquinol; 3-Demethylubiquinol; 2-Carboxy-1,4-naphthoquinone

The pathway described above: Ubiquinone and other terpenoid-quinone biosynthesis - Bacillus amyloliquefaciens LL3
KEGG pathway bql00130
Class: Metabolism > Metabolism of cofactors and vitamins

Ubiquinone (UQ), also called coenzyme Q, and plastoquinone (PQ) are electron carriers in oxidative phosphorylation and photosynthesis, respectively. The quinoid nucleus of ubiquinone is derived from the shikimate pathway; 4-hydroxybenzoate is directly formed from chorismate in bacteria, while it can be formed from either chorismate or tyrosine in yeast. The following biosynthesis of terpenoid moiety involves reactions of prenylation, decarboxylation, and three hydroxylations alternating with three methylations. The order of these reactions are somewhat different between bacteria and yeast. Phylloquinone (vitamin K1), menaquinone (vitamin K2), and tocopherol (vitamin E) are fat-soluble vitamins. Phylloquinone is a compound present in all photosynthetic plants serving as a cofactor for photosystem I-mediated electron transport. Menaquinone is an obligatory component of the electron-transfer pathway in bacteria.

Modules complete in this genome:
- Menaquinone biosynthesis, chorismate (+ polyprenyl-PP) => menaquinol (M00116)

Related pathways:
- Oxidative phosphorylation; Phenylalanine, tyrosine and tryptophan biosynthesis; Terpenoid backbone biosynthesis
